Gut microbiome atlas model msp_0015: Ascorbate and aldarate metabolism
Organism: Roseburia faecis (metagenomic species pangenome msp_0015)
3 reactions.
The model file names no subsystems; reactions are grouped by the subsystem or pathway that their identifiers have in BiGG, VMH, KEGG or MetaCyc, so a group may be only a fragment of its pathway.

1. rxn07486, EC 2.7.1.69
   L-Ascorbate + H+ + Protein N-pros-phosphohistidine → Protein histidine + L-Ascorbate 6-phosphate  (cytosol)

2. L-ascorbate 6-phosphate lactonase (rxn07492), EC 3.1.1.-
   H2O + L-Ascorbate 6-phosphate → 3-keto-L-gulonate-6-phosphate  (cytosol)

3. rxn07489, EC 3.1.3.-
   H2O + L-Galactose 1-phosphate → Phosphate + H+ + L-Galactose  (cytosol)